Transport in an organism or community that the file does not name (part 1 of 2)
Subsystem of SRR9275512.asm1 (Gibbons-Lab/2021_microbiome_course_data), a genome-scale metabolic model of an organism or community that the file does not name. It holds 173 reactions and 117 genes.
The model file names no subsystems; reactions are grouped by the subsystem or pathway that their identifiers have in BiGG, VMH, KEGG or MetaCyc, so a group may be only a fragment of its pathway.

reaction | equation | compartment | EC | gene rule | PMID
2HXMPt6: 2  hydroxymethyl phenol transport inout via proton symport | 2 Hydroxymethyl phenol [extracellular space] + H+ [extracellular space] ⇌ 2 Hydroxymethyl phenol [cytosol] + H+ [cytosol] | several | - | - | -
2PGLYCt6: 2 Phosphoglycolate transport inout via proton symport | 2-Phosphoglycolate [extracellular space] + H+ [extracellular space] ⇌ 2-Phosphoglycolate [cytosol] + H+ [cytosol] | several | - | - | -
3MBAt6: 3 methylbutanoic acid transport H symport | 3 methylbutanoic acid [cytosol] + H+ [cytosol] ⇌ 3 methylbutanoic acid [extracellular space] + H+ [extracellular space] | several | - | - | -
4HBAt: MNXR68734 | 4-Hydroxy-benzyl alcohol [extracellular space] ⇌ 4-Hydroxy-benzyl alcohol [cytosol] | several | - | - | -
4HPRO_LT_Et: Trans-4-Hydroxy-L-proline transport (transport mechanism unknown - evidence from biolog data) | Trans 4 Hydroxy L proline [extracellular space] ⇌ Trans 4 Hydroxy L proline [cytosol] | several | - | - | -
ACAC_Et: Acetoacetate transport (transport mechanism unknown - evidence from biolog data) | Acetoacetate [extracellular space] ⇌ Acetoacetate [cytosol] | several | - | - | -
ACGApts: N-Acetyl-D-glucosamine transport via PEP:Pyr PTS | N-Acetyl-D-glucosamine [extracellular space] + Phosphoenolpyruvate [cytosol] → N-Acetyl-D-glucosamine 6-phosphate [cytosol] + Pyruvate [cytosol] | several | - | k141_31_164 or k141_31_363 or (k141_31_164 and k141_31_363) | -
GALpts: Galactose transport via PTS | D-Galactose [extracellular space] + Phosphoenolpyruvate [cytosol] ⇌ D-Galactose 6-phosphate [cytosol] + Pyruvate [cytosol] | several | - | k141_31_363 | -
ALAabc: L-alanine transport via ABC system | L-Alanine [extracellular space] + ATP [cytosol] + H2O [cytosol] → ADP [cytosol] + L-Alanine [cytosol] + H+ [cytosol] + Phosphate [cytosol] | several | - | k141_23_46 or k141_23_47 or k141_31_54 or k141_43_160 or (k141_31_81 and k141_31_82 and k141_31_83 and k141_31_84 and k141_31_85) | -
ARBTpts: Arbutin transport via PEPPyr PTS | Arbutin [extracellular space] + Phosphoenolpyruvate [cytosol] → Arbutin 6-phosphate [cytosol] + Pyruvate [cytosol] | several | - | k141_31_363 or (k141_31_164 and k141_31_363) | -
ARBabc: L-arabinose transport via ABC system | L-Arabinose [extracellular space] + ATP [cytosol] + H2O [cytosol] → ADP [cytosol] + L-Arabinose [cytosol] + H+ [cytosol] + Phosphate [cytosol] | several | 3.6.3.17 | k141_20_8 and k141_40_38 and k141_40_6 | -
ARBt2r: L-arabinose transport via proton symport | L-Arabinose [extracellular space] + H+ [extracellular space] → L-Arabinose [cytosol] + H+ [cytosol] | several | - | k141_38_17 or k141_40_39 | -
ASCBpts: L-ascorbate transport via PEP:Pyr PTS | L-Ascorbate [extracellular space] + Phosphoenolpyruvate [cytosol] → L-ascorbate-6-phosphate [cytosol] + Pyruvate [cytosol] | several | - | k141_31_363 | -
ASPabc: L-aspartate transport via ABC system | L-Aspartate [extracellular space] + ATP [cytosol] + H2O [cytosol] → ADP [cytosol] + L-Aspartate [cytosol] + H+ [cytosol] + Phosphate [cytosol] | several | 3.6.3.21 | k141_23_45 or k141_23_46 or k141_23_47 or k141_31_54 or k141_43_160 or (k141_23_46 and k141_23_47) | -
BALAt2r: Beta Alanine transport in via proton symport | Beta-Alanine [extracellular space] + H+ [extracellular space] → Beta-Alanine [cytosol] + H+ [cytosol] | several | - | k141_26_231 or k141_41_79 | -
BTNt: Biotin ABC transporter | ATP [cytosol] + Biotin [extracellular space] + H2O [cytosol] → ADP [cytosol] + Biotin [cytosol] + H+ [cytosol] + Phosphate [cytosol] | several | - | k141_23_24 and k141_39_237 | -
CA2abc1: Calcium efflux  via ABC system | ATP [cytosol] + Calcium [cytosol] + H2O [cytosol] → ADP [cytosol] + Calcium [extracellular space] + H+ [cytosol] + Phosphate [cytosol] | several | 3.6.3.8 | k141_40_15 | -
CD2abc1: Cadmium transport out via ABC system | ATP [cytosol] + Cadmium [cytosol] + H2O [cytosol] → ADP [cytosol] + Cadmium [extracellular space] + H+ [cytosol] + Phosphate [cytosol] | several | 3.6.3.3, 3.6.3.46 | k141_0_63 or k141_25_12 | -
CELLBabc: Cellobiose transport via ATP transporter | ATP [cytosol] + Cellobiose [extracellular space] + H2O [cytosol] → ADP [cytosol] + Cellobiose [cytosol] + H+ [cytosol] + Phosphate [cytosol] | several | - | k141_26_151 | -
CHOLSabc_1: Choline sulfate transport in via ABC system | ATP [cytosol] + Choline sulfate [extracellular space] + H2O [cytosol] → ADP [cytosol] + Choline sulfate [cytosol] + H+ [cytosol] + Phosphate [cytosol] | several | - | k141_39_209 | -
COAt | CoA [extracellular space] ⇌ CoA [cytosol] | several | - | - | -
CRNabc: L-carnitine transport via ABC system | ATP [cytosol] + L-Carnitine [extracellular space] + H2O [cytosol] → ADP [cytosol] + L-Carnitine [cytosol] + H+ [cytosol] + Phosphate [cytosol] | several | - | k141_39_209 | -
CSNt2: Cytosine transport in via proton symport | Cytosine [extracellular space] + H+ [extracellular space] → Cytosine [cytosol] + H+ [cytosol] | several | - | k141_39_127 | -
CYSabc: L-cysteine transport via ABC system | ATP [cytosol] + L-Cysteine [extracellular space] + H2O [cytosol] → ADP [cytosol] + L-Cysteine [cytosol] + H+ [cytosol] + Phosphate [cytosol] | several | 3.6.3.21 | k141_23_46 or k141_23_47 or k141_31_54 or k141_43_160 or (k141_23_46 and k141_31_27 and k141_31_57) | -
Clt: Major Facilitator(MFS) TCDB:2.A.1.14.6 | Chloride [extracellular space] ⇌ Chloride [cytosol] | several | - | k141_0_75 | -
DALAt2r: D-alanine transport via proton symport | D-Alanine [extracellular space] + H+ [extracellular space] → D-Alanine [cytosol] + H+ [cytosol] | several | - | k141_0_109 or k141_0_122 | -
DEXTRINt2: Dextrin transport in via proton symport | Dextrin [extracellular space] + H+ [extracellular space] → Dextrin [cytosol] + H+ [cytosol] | several | - | - | -
DIPEPabc1: Dipeptide transport via ABC system  ala asp | Ala L asp L [extracellular space] + ATP [cytosol] + H2O [cytosol] → ADP [cytosol] + Ala L asp L [cytosol] + H+ [cytosol] + Phosphate [cytosol] | several | - | k141_26_121 and k141_26_151 and k141_26_152 | -
DIPEPabc10: Dipeptide transport via ABC system  gly glu | ATP [cytosol] + Gly glu L [extracellular space] + H2O [cytosol] → ADP [cytosol] + Gly glu L [cytosol] + H+ [cytosol] + Phosphate [cytosol] | several | - | k141_26_121 and k141_26_151 and k141_26_152 | -
DIPEPabc12: Dipeptide transport via ABC system  met ala | ATP [cytosol] + H2O [cytosol] + Met L ala L C8H16N2O3S [extracellular space] → ADP [cytosol] + H+ [cytosol] + Met L ala L C8H16N2O3S [cytosol] + Phosphate [cytosol] | several | - | k141_26_121 and k141_26_151 and k141_26_152 | -
DIPEPabc13: Dipeptide transport via ABC system  gly asp | ATP [cytosol] + Gly asp L [extracellular space] + H2O [cytosol] → ADP [cytosol] + Gly asp L [cytosol] + H+ [cytosol] + Phosphate [cytosol] | several | - | k141_26_121 and k141_26_151 and k141_26_152 | -
DIPEPabc14: Dipeptide transport via ABC system  gly pro L | ATP [cytosol] + Gly pro L C7H12N2O3 [extracellular space] + H2O [cytosol] → ADP [cytosol] + Gly pro L C7H12N2O3 [cytosol] + H+ [cytosol] + Phosphate [cytosol] | several | - | k141_26_121 and k141_26_151 and k141_26_152 | -
DIPEPabc15: Dipeptide transport via ABC system  cgly | ATP [cytosol] + Cys Gly [extracellular space] + H2O [cytosol] → ADP [cytosol] + Cys Gly [cytosol] + H+ [cytosol] + Phosphate [cytosol] | several | - | k141_26_121 and k141_26_151 and k141_26_152 | -
DIPEPabc3: Dipeptide transport via ABC system  ala glu | Ala L glu L [extracellular space] + ATP [cytosol] + H2O [cytosol] → ADP [cytosol] + Ala L glu L [cytosol] + H+ [cytosol] + Phosphate [cytosol] | several | - | k141_26_121 and k141_26_151 and k141_26_152 | -
DIPEPabc8: Dipeptide transport via ABC system  gly asn | ATP [cytosol] + Gly asn L [extracellular space] + H2O [cytosol] → ADP [cytosol] + Gly asn L [cytosol] + H+ [cytosol] + Phosphate [cytosol] | several | - | k141_26_121 and k141_26_151 and k141_26_152 | -
DRIBtex_1: 5-Deoxy-D-ribose transport by diffusion | 5'-deoxyribose [cytosol] → 5'-deoxyribose [extracellular space] | several | - | - | -
DRU1Ptex: S-methyl-5-thio-D-ribose 1-phosphate transport via diffusion | 5-Methylthio-5-deoxy-D-ribulose 1-phosphate [cytosol] → 5-Methylthio-5-deoxy-D-ribulose 1-phosphate [extracellular space] | several | - | - | -
DSERt2: D-serine transport via proton symport | H+ [extracellular space] + D-Serine [extracellular space] → H+ [cytosol] + D-Serine [cytosol] | several | - | k141_0_109 or k141_0_122 | -
DXYLUDtex: 1-deoxy-d-xyluose transport | 1-deoxy-D-xylulose [extracellular space] ⇌ 1-deoxy-D-xylulose [periplasm] | several | - | - | -
FE2abc: Iron (II) transport via ABC system | ATP [cytosol] + Fe2+ [extracellular space] + H2O [cytosol] → ADP [cytosol] + Fe2+ [cytosol] + H+ [cytosol] + Phosphate [cytosol] | several | - | k141_23_9 or k141_26_172 or k141_39_181 | -
FE3abc: Iron (III) transport via ABC system | ATP [cytosol] + Iron (Fe3+) [extracellular space] + H2O [cytosol] → ADP [cytosol] + Iron (Fe3+) [cytosol] + H+ [cytosol] + Phosphate [cytosol] | several | 3.6.3.30 | k141_31_315 or k141_31_339 or k141_39_181 or k141_41_11 or k141_43_142 or k141_43_56 | -
FE3t: Ferric iron uptake, plasma membrane | Iron (Fe3+) [extracellular space] ⇌ Iron (Fe3+) [cytosol] | several | - | k141_0_132 | -
FEDCabc: Iron  III  dicitrate transport via ABC system | ATP [cytosol] + 2 Citrate [extracellular space] + Iron (Fe3+) [extracellular space] + H2O [cytosol] → ADP [cytosol] + 2 Citrate [cytosol] + Iron (Fe3+) [cytosol] + H+ [cytosol] + Phosphate [cytosol] | several | - | k141_43_142 or k141_43_56 | -
FRUpts: D-fructose transport via PEP:Pyr PTS | D-Fructose [extracellular space] + Phosphoenolpyruvate [cytosol] → D-Fructose 1-phosphate [cytosol] + Pyruvate [cytosol] | several | - | k141_31_363 | -
FRUt3: D-fructose transport in via proton symport (periplasm) | D-Fructose [periplasm] + H+ [periplasm] → D-Fructose [cytosol] + H+ [cytosol] | several | - | k141_26_33 | -
GALMAN4abc: Galactomannan transport via ABC system | ATP [cytosol] + Galactomannan(n=4 repeat units mannose, alpha-1,4 man) [extracellular space] + H2O [cytosol] → ADP [cytosol] + Galactomannan(n=4 repeat units mannose, alpha-1,4 man) [cytosol] + H+ [cytosol] + Phosphate [cytosol] | several | - | k141_26_153 and k141_26_154 and k141_31_44 | -
GALMAN6abc: Galactomannan transport via ABC system | ATP [cytosol] + Galactomannan(n=6 repeat units mannose, alpha-1,4 man) [extracellular space] + H2O [cytosol] → ADP [cytosol] + Galactomannan(n=6 repeat units mannose, alpha-1,4 man) [cytosol] + H+ [cytosol] + Phosphate [cytosol] | several | - | k141_26_153 and k141_26_154 and k141_31_44 | -
GALTpts: Galactitol transport via PEP:Pyr PTS | Galactitol [extracellular space] + Phosphoenolpyruvate [cytosol] → Galactitol 1-phosphate [cytosol] + Pyruvate [cytosol] | several | - | k141_31_363 | -
GALabc: D-galactose transport via ABC system | ATP [cytosol] + D-Galactose [extracellular space] + H2O [cytosol] → ADP [cytosol] + D-Galactose [cytosol] + H+ [cytosol] + Phosphate [cytosol] | several | 3.6.3.17 | k141_38_49 and k141_38_50 | -
GALt2: D galactose transport in via proton symport | D-Galactose [extracellular space] + H+ [extracellular space] → D-Galactose [cytosol] + H+ [cytosol] | several | - | k141_26_33 or k141_38_17 or k141_45_4 | -
GAMpts: D-glucosamine transport via PEP:Pyr PTS | D-Glucosamine [extracellular space] + Phosphoenolpyruvate [cytosol] → D-Glucosamine 6-phosphate [cytosol] + Pyruvate [cytosol] | several | - | k141_31_164 or k141_31_363 | -
GLCMAN4abc: Glucomannan transport via ABC system | ATP [cytosol] + Glucomannan (n=4 repeat units, glc beta-1,4 man) [extracellular space] + H2O [cytosol] → ADP [cytosol] + Glucomannan (n=4 repeat units, glc beta-1,4 man) [cytosol] + H+ [cytosol] + Phosphate [cytosol] | several | - | k141_26_153 and k141_26_154 and k141_31_44 | -
GLCMAN6abc: Glucomannan transport via ABC system | ATP [cytosol] + Glucomannan (n=6 repeat units, glc beta-1,4 man) [extracellular space] + H2O [cytosol] → ADP [cytosol] + Glucomannan (n=6 repeat units, glc beta-1,4 man) [cytosol] + H+ [cytosol] + Phosphate [cytosol] | several | - | k141_26_153 and k141_26_154 and k141_31_44 | -
GLCNt2ir: D gluconate transport via proton symport | D Gluconate [extracellular space] + H+ [extracellular space] → D Gluconate [cytosol] + H+ [cytosol] | several | - | k141_31_331 | -
GLCNt2r: D-gluconate transport via proton symport, reversible | D-Gluconate [extracellular space] + H+ [extracellular space] → D-Gluconate [cytosol] + H+ [cytosol] | several | - | k141_31_331 | -
GLCabc: D-glucose transport via ABC system | ATP [cytosol] + D-Glucose [extracellular space] + H2O [cytosol] → ADP [cytosol] + D-Glucose [cytosol] + H+ [cytosol] + Phosphate [cytosol] | several | 3.6.3.17 | k141_40_38 or (k141_38_49 and k141_38_50) or (k141_40_24 and k141_40_6) or (k141_31_101 and k141_31_103 and k141_31_376 and k141_40_24) | -
GLCpts: D-glucose transport via PEP:Pyr PTS | D-Glucose [extracellular space] + Phosphoenolpyruvate [cytosol] → D-Glucose 6-phosphate [cytosol] + Pyruvate [cytosol] | several | - | k141_31_164 or k141_31_363 or (k141_31_164 and k141_31_363) | -
GLNabc: L-glutamine transport via ABC system | ATP [cytosol] + L-Glutamine [extracellular space] + H2O [cytosol] → ADP [cytosol] + L-Glutamine [cytosol] + H+ [cytosol] + Phosphate [cytosol] | several | 3.6.3.21 | k141_23_46 or k141_23_47 or k141_31_20 or k141_31_54 or k141_43_160 or (k141_23_46 and k141_23_47) or (k141_31_20 and k141_31_24) or (k141_31_26 and k141_31_54) or (k141_23_43 and k141_23_44 and k141_23_45 and k141_31_26) or (k141_23_46 and k141_31_24 and k141_31_26 and k141_31_27) | -
GLUCAN2abc: Glucan transport via ATP transporter | ATP [cytosol] + Beta-1,3/1,4-glucan (Barley, n=6, Glc beta1->3,4 Glc) [extracellular space] + H2O [cytosol] → ADP [cytosol] + Beta-1,3/1,4-glucan (Barley, n=6, Glc beta1->3,4 Glc) [cytosol] + H+ [cytosol] + Phosphate [cytosol] | several | - | - | -
GLUCANabc: Glucan transport via ATP transporter | ATP [cytosol] + Beta-1,3/1,4-glucan (Barley, n=4, Glc beta1->3,4 Glc) [extracellular space] + H2O [cytosol] → ADP [cytosol] + Beta-1,3/1,4-glucan (Barley, n=4, Glc beta1->3,4 Glc) [cytosol] + H+ [cytosol] + Phosphate [cytosol] | several | - | - | -
GLUabc: L-glutamate transport via ABC system | ATP [cytosol] + L-Glutamate [extracellular space] + H2O [cytosol] → ADP [cytosol] + L-Glutamate [cytosol] + H+ [cytosol] + Phosphate [cytosol] | several | 3.6.3.21 | k141_23_45 or k141_23_46 or k141_23_47 or k141_31_54 or k141_43_160 or (k141_23_46 and k141_23_47) | -
GLYBabc: Glycine betaine transport via ABC system | ATP [cytosol] + Glycine betaine [extracellular space] + H2O [cytosol] → ADP [cytosol] + Glycine betaine [cytosol] + H+ [cytosol] + Phosphate [cytosol] | several | - | k141_26_172 or k141_26_218 or k141_39_181 or k141_39_209 or (k141_26_218 and k141_26_219) or (k141_39_181 and k141_41_11) | -
GLYC3Pabc: Sn-Glycerol 3-phosphate transport via ABC system | ATP [cytosol] + Glycerol 3-phosphate [extracellular space] + H2O [cytosol] → ADP [cytosol] + Glycerol 3-phosphate [cytosol] + H+ [cytosol] + Phosphate [cytosol] | several | 3.6.3.20 | (k141_31_375 and k141_38_57) or (k141_31_113 and k141_31_375 and k141_40_24) | -
GLYabcpp: Glycine transport via ABC system | ATP [cytosol] + Glycine [periplasm] + H2O [cytosol] → ADP [cytosol] + Glycine [cytosol] + H+ [cytosol] + Phosphate [cytosol] | several | - | (k141_23_43 and k141_23_45 and k141_31_26) or (k141_0_78 and k141_0_79 and k141_0_80 and k141_0_81 and k141_31_85) | -
GTHRDt2_1: Glutathione transport | ATP [cytosol] + Reduced glutathione [extracellular space] + H2O [cytosol] → ADP [cytosol] + Reduced glutathione [cytosol] + H+ [cytosol] + Phosphate [cytosol] | several | - | k141_26_121 or (k141_23_46 and k141_31_27) or (k141_26_121 and k141_26_152) or (k141_26_121 and k141_26_153) or (k141_26_121 and k141_26_152 and k141_26_153) | -
H2St1: H2s transport (diffusion) | Hydrogen sulfide [cytosol] ⇌ Hydrogen sulfide [extracellular space] | several | - | none (spontaneous) | -
HISabc: L-histidine transport via ABC system | ATP [cytosol] + H2O [cytosol] + L-Histidine [extracellular space] → ADP [cytosol] + H+ [cytosol] + L-Histidine [cytosol] + Phosphate [cytosol] | several | 3.6.3.21 | k141_23_42 or k141_23_46 or k141_23_47 or k141_31_54 or k141_43_160 | -
HISt2r: L histidine reversible transport via proton symport | H+ [extracellular space] + L-Histidine [extracellular space] → H+ [cytosol] + L-Histidine [cytosol] | several | - | k141_41_79 | -
HMPPtr: Hydroxymethl pyrimidine phosphate ABC transport | 4-Amino-5-hydroxymethyl-2-methylpyrimidine [extracellular space] + ATP [cytosol] + H2O [cytosol] → 4-Amino-5-hydroxymethyl-2-methylpyrimidine [cytosol] + ADP [cytosol] + H+ [cytosol] + Phosphate [cytosol] | several | - | k141_39_224 | -
HQNt6: Hydroquinone transport inout via proton symport | H+ [extracellular space] + Hydroquinone [extracellular space] ⇌ H+ [cytosol] + Hydroquinone [cytosol] | several | - | - | -
ILEabc: L-isoleucine transport via ABC system | ATP [cytosol] + H2O [cytosol] + L-Isoleucine [extracellular space] → ADP [cytosol] + H+ [cytosol] + L-Isoleucine [cytosol] + Phosphate [cytosol] | several | - | k141_23_46 or k141_23_47 or k141_31_54 or k141_43_160 or (k141_31_81 and k141_31_82 and k141_31_83 and k141_31_84 and k141_31_85) | -
ILEt2r: L isoleucine reversible transport via proton symport | H+ [extracellular space] + L-Isoleucine [extracellular space] → H+ [cytosol] + L-Isoleucine [cytosol] | several | - | k141_43_23 and k141_43_24 | -
INOST_Et: Myo-Inositol transport (transport mechanism unknown - evidence from biolog data) | Myo-Inositol [extracellular space] ⇌ Myo-Inositol [cytosol] | several | - | - | -
INSTabc: Inositol transport in via ABC transport | ATP [cytosol] + H2O [cytosol] + Myo-Inositol [extracellular space] → ADP [cytosol] + H+ [cytosol] + Myo-Inositol [cytosol] + Phosphate [cytosol] | several | - | k141_31_102 and k141_40_24 | -
INSTt2: Inositol transport in via proton symport | H+ [extracellular space] + Myo-Inositol [extracellular space] → H+ [cytosol] + Myo-Inositol [cytosol] | several | - | k141_26_142 or k141_38_17 | -
LCTSabc: Lactose transport via ABC system (import) | ATP [cytosol] + H2O [cytosol] + Lactose [extracellular space] → ADP [cytosol] + H+ [cytosol] + Lactose [cytosol] + Phosphate [cytosol] | several | - | k141_40_38 or (k141_31_102 and k141_31_375) | -
LCYSTabc: Cysteate transport via ABC system | L-Cysteate [extracellular space] + ATP [cytosol] + H2O [cytosol] → L-Cysteate [cytosol] + ADP [cytosol] + H+ [cytosol] + Phosphate [cytosol] | several | - | k141_31_125 | -
LEUabc: L-leucine transport via ABC system | ATP [cytosol] + H2O [cytosol] + L-Leucine [extracellular space] → ADP [cytosol] + H+ [cytosol] + L-Leucine [cytosol] + Phosphate [cytosol] | several | - | k141_23_46 or k141_23_47 or k141_31_54 or k141_43_160 or (k141_31_81 and k141_31_82 and k141_31_83 and k141_31_84 and k141_31_85) | -
LEUt2r: L leucine reversible transport via proton symport | H+ [extracellular space] + L-Leucine [extracellular space] → H+ [cytosol] + L-Leucine [cytosol] | several | - | k141_31_36 or (k141_43_23 and k141_43_24) | -
LIPOPBt: Lipoate transport via proton symport | H+ [extracellular space] + Lipoate [extracellular space] → H+ [cytosol] + Lipoate [cytosol] | several | - | k141_12_25 | -
LMN2abc: Laminoribiose transport via ABC-transporter | ATP [cytosol] + H2O [cytosol] + Laminaribiose [extracellular space] → ADP [cytosol] + H+ [cytosol] + Laminaribiose [cytosol] + Phosphate [cytosol] | several | - | k141_38_49 and k141_38_50 | -
MALTHPabc | ATP [cytosol] + H2O [cytosol] + Maltoheptaose [extracellular space] → ADP [cytosol] + H+ [cytosol] + Maltoheptaose [cytosol] + Phosphate [cytosol] | several | - | k141_40_24 and k141_40_6 | -
MALTHXabc: Maltohexaose transport via ABC system | ATP [cytosol] + H2O [cytosol] + Maltohexaose [extracellular space] → ADP [cytosol] + H+ [cytosol] + Maltohexaose [cytosol] + Phosphate [cytosol] | several | - | k141_38_49 and k141_38_50 and k141_40_24 | -
MALTTRabc: Maltotriose transport via ABC system | ATP [cytosol] + H2O [cytosol] + Maltotriose [extracellular space] → ADP [cytosol] + H+ [cytosol] + Maltotriose [cytosol] + Phosphate [cytosol] | several | 3.6.3 | k141_38_49 or (k141_38_49 and k141_38_50) or (k141_38_49 and k141_38_50 and k141_40_24) | -
MALTabc: Maltose transport via ABC system | ATP [cytosol] + H2O [cytosol] + Maltose [extracellular space] → ADP [cytosol] + H+ [cytosol] + Maltose [cytosol] + Phosphate [cytosol] | several | 3.6.3.19 | k141_38_49 or k141_40_24 or k141_40_38 or (k141_20_13 and k141_40_6) or (k141_38_49 and k141_38_50) or (k141_40_24 and k141_40_6) or (k141_38_49 and k141_38_50 and k141_38_51) or (k141_31_101 and k141_31_103 and k141_31_376 and k141_40_24) | -